A KEGG organism pathway
Organism: Siccibacter colletis (Prokaryotes > Bacteria > Enterobacteria > Siccibacter)
Genes are placed on KEGG's reference pathway by orthology. The organism may not use every step.

Reaction sequence 1:
(1) Pyruvate => (S)-2-Acetolactate. (S)-2-Acetolactate + CO2 <=> 2 Pyruvate (R00226, EC 2.2.1.6). Catalysed by acetolactate synthase I/II/III large subunit: ilvI (KFZ77_03445), KFZ77_19140; acetolactate synthase I/III small subunit: ilvN (KFZ77_03450); acetolactate synthase II small subunit: ilvM (KFZ77_19135).
(2) (S)-2-Acetolactate <=> 3-Hydroxy-3-methyl-2-oxobutanoic acid (R05071, EC 1.1.1.86). Catalysed by ketol-acid reductoisomerase: ilvC (KFZ77_19110).
(3) 3-Hydroxy-3-methyl-2-oxobutanoic acid => (R)-2,3-Dihydroxy-3-methylbutanoate. (R)-2,3-Dihydroxy-3-methylbutanoate + NADP+ <=> 3-Hydroxy-3-methyl-2-oxobutanoic acid + NADPH + H+ (R04440, EC 1.1.1.86). Catalysed by ketol-acid reductoisomerase: ilvC.
- Alternative to steps 2-3: (S)-2-Acetolactate => (R)-2,3-Dihydroxy-3-methylbutanoate. (R)-2,3-Dihydroxy-3-methylbutanoate + NADP+ <=> (S)-2-Acetolactate + NADPH + H+ (R04439, EC 1.1.1.86). Catalysed by ketol-acid reductoisomerase: ilvC.
(4) (R)-2,3-Dihydroxy-3-methylbutanoate => 3-Methyl-2-oxobutanoic acid. (R)-2,3-Dihydroxy-3-methylbutanoate <=> 3-Methyl-2-oxobutanoic acid + H2O (R04441, EC 4.2.1.9). Catalysed by dihydroxy-acid dehydratase: ilvD (KFZ77_19125).
(5) 3-Methyl-2-oxobutanoic acid <=> L-Valine. L-Valine + 2-Oxoglutarate <=> 3-Methyl-2-oxobutanoic acid + L-Glutamate (R01214, EC 2.6.1.42). Catalysed by branched-chain amino acid aminotransferase: KFZ77_19130.
(6) New starting compound: 2-Oxobutanoate => (S)-2-Aceto-2-hydroxybutanoate. Pyruvate + 2-Oxobutanoate <=> (S)-2-Aceto-2-hydroxybutanoate + CO2 (R08648, EC 2.2.1.6). Catalysed by acetolactate synthase I/II/III large subunit: ilvI, KFZ77_19140; acetolactate synthase I/III small subunit: ilvN; acetolactate synthase II small subunit: ilvM.
(7) (S)-2-Aceto-2-hydroxybutanoate <=> (R)-3-Hydroxy-3-methyl-2-oxopentanoate (R05069, EC 1.1.1.86). Catalysed by ketol-acid reductoisomerase: ilvC.
(8) (R)-3-Hydroxy-3-methyl-2-oxopentanoate => (R)-2,3-Dihydroxy-3-methylpentanoate. (R)-2,3-Dihydroxy-3-methylpentanoate + NADP+ <=> (R)-3-Hydroxy-3-methyl-2-oxopentanoate + NADPH + H+ (R05068, EC 1.1.1.86). Catalysed by ketol-acid reductoisomerase: ilvC.
(9) (R)-2,3-Dihydroxy-3-methylpentanoate => (S)-3-Methyl-2-oxopentanoic acid. (R)-2,3-Dihydroxy-3-methylpentanoate <=> (S)-3-Methyl-2-oxopentanoic acid + H2O (R05070, EC 4.2.1.9). Catalysed by dihydroxy-acid dehydratase: ilvD.
(10) (S)-3-Methyl-2-oxopentanoic acid <=> L-Isoleucine. L-Isoleucine + 2-Oxoglutarate <=> (S)-3-Methyl-2-oxopentanoic acid + L-Glutamate (R02199, EC 2.6.1.42). Catalysed by branched-chain amino acid aminotransferase: KFZ77_19130.

Reaction sequence 2:
(1) Oxaloacetate + Acetyl-CoA => Citrate. Citrate + CoA <=> Acetyl-CoA + H2O + Oxaloacetate (R00351, EC 2.3.3.1). Catalysed by citrate synthase: KFZ77_05675.
(2) Citrate => Isocitrate. Citrate <=> cis-Aconitate + H2O (R01325, EC 4.2.1.3). Catalysed by aconitate hydratase 2 / 2-methylisocitrate dehydratase: acnB (KFZ77_03645); aconitate hydratase A / 2-methylisocitrate dehydratase: acnA (KFZ77_10645). Then: Isocitrate <=> cis-Aconitate + H2O (R01900, EC 4.2.1.3). Catalysed by aconitate hydratase 2 / 2-methylisocitrate dehydratase: acnB; aconitate hydratase A / 2-methylisocitrate dehydratase: acnA. Alternatively: Citrate <=> Isocitrate (R01324, EC 4.2.1.3). Catalysed by aconitate hydratase 2 / 2-methylisocitrate dehydratase: acnB; aconitate hydratase A / 2-methylisocitrate dehydratase: acnA.
(3) Isocitrate => 2-Oxoglutarate. Isocitrate + NADP+ <=> Oxalosuccinate + NADPH + H+ (R01899, EC 1.1.1.42). Catalysed by isocitrate dehydrogenase: icd (KFZ77_07585). Then: Oxalosuccinate <=> 2-Oxoglutarate + CO2 (R00268, EC 1.1.1.42). Catalysed by isocitrate dehydrogenase: icd. Alternatively: Isocitrate + NADP+ <=> 2-Oxoglutarate + CO2 + NADPH + H+ (R00267, EC 1.1.1.42). Catalysed by isocitrate dehydrogenase: icd.

Reaction sequence 3:
(1) L-Glutamate => N-Acetyl-L-glutamate. Acetyl-CoA + L-Glutamate <=> CoA + N-Acetyl-L-glutamate (R00259, EC 2.3.1.1). Catalysed by amino-acid N-acetyltransferase: argA (KFZ77_15755).
(2) N-Acetyl-L-glutamate => N-Acetyl-L-glutamate 5-phosphate. ATP + N-Acetyl-L-glutamate <=> ADP + N-Acetyl-L-glutamate 5-phosphate (R02649, EC 2.7.2.8). Catalysed by acetylglutamate kinase: argB (KFZ77_18170).
(3) N-Acetyl-L-glutamate 5-phosphate => N-Acetyl-L-glutamate 5-semialdehyde. N-Acetyl-L-glutamate 5-semialdehyde + Orthophosphate + NADP+ <=> N-Acetyl-L-glutamate 5-phosphate + NADPH + H+ (R03443, EC 1.2.1.38). Catalysed by N-acetyl-gamma-glutamyl-phosphate reductase: argC (KFZ77_18175).
(4) N-Acetyl-L-glutamate 5-semialdehyde => N-Acetylornithine. N-Acetylornithine + 2-Oxoglutarate <=> N-Acetyl-L-glutamate 5-semialdehyde + L-Glutamate (R02283, EC 2.6.1.11). Catalysed by acetylornithine/N-succinyldiaminopimelate aminotransferase: KFZ77_01535.
(5) N-Acetylornithine => L-Ornithine. N-Acetylornithine + H2O <=> Acetate + L-Ornithine (R00669, EC 3.5.1.16). Catalysed by acetylornithine deacetylase: argE (KFZ77_18180).

Reaction sequence 4:
(1) 3-Methyl-2-oxobutanoic acid + Acetyl-CoA => alpha-Isopropylmalate. alpha-Isopropylmalate + CoA <=> Acetyl-CoA + 3-Methyl-2-oxobutanoic acid + H2O (R01213, EC 2.3.3.13). Catalysed by 2-isopropylmalate synthase: leuA (KFZ77_03430).
(2) alpha-Isopropylmalate => (2R,3S)-3-Isopropylmalate. alpha-Isopropylmalate <=> 2-Isopropylmaleate + H2O (R03968, EC 4.2.1.33). Catalysed by 3-isopropylmalate/(R)-2-methylmalate dehydratase large subunit: leuC (KFZ77_03420); 3-isopropylmalate/(R)-2-methylmalate dehydratase small subunit: leuD (KFZ77_03415). Then: (2R,3S)-3-Isopropylmalate <=> 2-Isopropylmaleate + H2O (R04001, EC 4.2.1.33). Catalysed by 3-isopropylmalate/(R)-2-methylmalate dehydratase large subunit: leuC; 3-isopropylmalate/(R)-2-methylmalate dehydratase small subunit: leuD.
(3) (2R,3S)-3-Isopropylmalate => 4-Methyl-2-oxopentanoate. (2R,3S)-3-Isopropylmalate + NAD+ <=> (2S)-2-Isopropyl-3-oxosuccinate + NADH + H+ (R04426, EC 1.1.1.85). Catalysed by 3-isopropylmalate dehydrogenase: leuB (KFZ77_03425). Then: 4-Methyl-2-oxopentanoate + CO2 <=> (2S)-2-Isopropyl-3-oxosuccinate (R01652). Non-enzymatic.

Reaction sequence 5:
(1) Pyruvate + Thiamin diphosphate => 2-(alpha-Hydroxyethyl)thiamine diphosphate. Pyruvate + Thiamin diphosphate <=> 2-(alpha-Hydroxyethyl)thiamine diphosphate + CO2 (R00014, EC 1.2.4.1, 2.2.1.6). Catalysed by pyruvate dehydrogenase E1 component: aceE (KFZ77_03625); acetolactate synthase I/II/III large subunit: ilvI, KFZ77_19140; acetolactate synthase I/III small subunit: ilvN; acetolactate synthase II small subunit: ilvM.
(2) 2-(alpha-Hydroxyethyl)thiamine diphosphate + Enzyme N6-(lipoyl)lysine <=> [Dihydrolipoyllysine-residue acetyltransferase] S-acetyldihydrolipoyllysine + Thiamin diphosphate (R03270, EC 1.2.4.1). Catalysed by pyruvate dehydrogenase E1 component: aceE.
(3) [Dihydrolipoyllysine-residue acetyltransferase] S-acetyldihydrolipoyllysine => Acetyl-CoA + Enzyme N6-(dihydrolipoyl)lysine. Acetyl-CoA + Enzyme N6-(dihydrolipoyl)lysine <=> CoA + [Dihydrolipoyllysine-residue acetyltransferase] S-acetyldihydrolipoyllysine (R02569, EC 2.3.1.12). Catalysed by pyruvate dehydrogenase E2 component (dihydrolipoyllysine-residue acetyltransferase): aceF (KFZ77_03630).
- Alternative to steps 1-3: Pyruvate => Acetyl-CoA. Pyruvate + CoA + NAD+ <=> Acetyl-CoA + CO2 + NADH + H+ (R00209, EC 1.2.1.104). Catalysed by pyruvate dehydrogenase E1 component: aceE; dihydrolipoyl dehydrogenase: lpdA (KFZ77_03635); pyruvate dehydrogenase E2 component (dihydrolipoyllysine-residue acetyltransferase): aceF. Alternatively: 2 Reduced ferredoxin + Acetyl-CoA + CO2 + 2 H+ <=> 2 Oxidized ferredoxin + Pyruvate + CoA (R01196, EC 1.2.7.1). Catalysed by pyruvate-ferredoxin/flavodoxin oxidoreductase: nifJ (KFZ77_09990). Alternatively: Pyruvate + CoA + Oxidized flavodoxin <=> Acetyl-CoA + CO2 + Reduced flavodoxin (R10866, EC 1.2.8.1). Catalysed by pyruvate-ferredoxin/flavodoxin oxidoreductase: nifJ.
(4) Enzyme N6-(dihydrolipoyl)lysine => Enzyme N6-(lipoyl)lysine. Enzyme N6-(dihydrolipoyl)lysine + NAD+ <=> Enzyme N6-(lipoyl)lysine + NADH + H+ (R07618, EC 1.8.1.4). Catalysed by dihydrolipoyl dehydrogenase: lpdA.

Reaction sequence 6 (genes listed for only part of it):
(1) Pyruvate => (R)-2-Methylmalate. Reaction R07399. No gene is listed for this step.
(2) (R)-2-Methylmalate => 2-Methylmaleate. (R)-2-Methylmalate <=> 2-Methylmaleate + H2O (R03896, EC 4.2.1.35). Catalysed by 3-isopropylmalate/(R)-2-methylmalate dehydratase large subunit: leuC; 3-isopropylmalate/(R)-2-methylmalate dehydratase small subunit: leuD.
(3) 2-Methylmaleate => D-erythro-3-Methylmalate. 2-Methylmaleate + H2O <=> D-erythro-3-Methylmalate (R03898, EC 4.2.1.35). Catalysed by 3-isopropylmalate/(R)-2-methylmalate dehydratase large subunit: leuC; 3-isopropylmalate/(R)-2-methylmalate dehydratase small subunit: leuD.
(4) D-erythro-3-Methylmalate => 2-Oxobutanoate. 2-Oxobutanoate + CO2 + NADH + H+ <=> D-erythro-3-Methylmalate + NAD+ (R00994, EC 1.1.1.85). Catalysed by 3-isopropylmalate dehydrogenase: leuB.

Further reactions:
- L-Aspartate => 4-Phospho-L-aspartate. ATP + L-Aspartate <=> ADP + 4-Phospho-L-aspartate (R00480, EC 2.7.2.4). Catalysed by aspartate kinase: lysC (KFZ77_17805).
- 4-Phospho-L-aspartate => L-Aspartate 4-semialdehyde. L-Aspartate 4-semialdehyde + Orthophosphate + NADP+ <=> 4-Phospho-L-aspartate + NADPH + H+ (R02291, EC 1.2.1.11). Catalysed by aspartate-semialdehyde dehydrogenase: asd (KFZ77_01265).
- 2-Oxoglutarate <=> L-Glutamate. L-Alanine + 2-Oxoglutarate <=> Pyruvate + L-Glutamate (R00258, EC 2.6.1.2). Catalysed by alanine-synthesizing transaminase: alaA (KFZ77_13585).
- Links 2-Oxoglutarate + L-Phenylalanine and L-Glutamate + Phenylpyruvate. L-Phenylalanine + 2-Oxoglutarate <=> Phenylpyruvate + L-Glutamate (R00694, EC 2.6.1.1). Catalysed by aspartate aminotransferase: KFZ77_06690.
- Links 2-Oxoglutarate + L-Tyrosine and L-Glutamate + 3-(4-Hydroxyphenyl)pyruvate. L-Tyrosine + 2-Oxoglutarate <=> 3-(4-Hydroxyphenyl)pyruvate + L-Glutamate (R00734, EC 2.6.1.1). Catalysed by aspartate aminotransferase: KFZ77_06690.
- 2-Oxoglutarate => Succinyl-CoA. 2-Oxoglutarate + CoA + NAD+ <=> Succinyl-CoA + CO2 + NADH + H+ (R08549, EC 1.2.1.105). Catalysed by 2-oxoglutarate dehydrogenase E1 component: sucA (KFZ77_05700); dihydrolipoyl dehydrogenase: lpdA; 2-oxoglutarate dehydrogenase E2 component (dihydrolipoamide succinyltransferase): odhB (KFZ77_05705).
- 2-Oxoadipate => Glutaryl-CoA. 2-Oxoadipate + CoA + NAD+ <=> Glutaryl-CoA + CO2 + NADH + H+ (R01933, EC 1.2.1.-). Catalysed by dihydrolipoyl dehydrogenase: lpdA; 2-oxoglutarate dehydrogenase E2 component (dihydrolipoamide succinyltransferase): odhB.
- 3-Methyl-2-oxobutanoic acid => 2-Methylpropanoyl-CoA. 3-Methyl-2-oxobutanoic acid + CoA + NAD+ <=> 2-Methylpropanoyl-CoA + CO2 + NADH + H+ (R01210, EC 1.2.1.25). Catalysed by dihydrolipoyl dehydrogenase: lpdA.
- 2-Oxobutanoate <=> (S)-2-Aminobutanoate. (S)-2-Aminobutanoate + 2-Oxoglutarate <=> 2-Oxobutanoate + L-Glutamate (R10991, EC 2.6.1.42). Catalysed by branched-chain amino acid aminotransferase: KFZ77_19130.
- (S)-3-Methyl-2-oxopentanoic acid => (S)-2-Methylbutanoyl-CoA. (S)-3-Methyl-2-oxopentanoic acid + CoA + NAD+ <=> (S)-2-Methylbutanoyl-CoA + CO2 + NADH + H+ (R03171, EC 1.2.1.25). Catalysed by dihydrolipoyl dehydrogenase: lpdA.
- Oxaloacetate <=> L-Aspartate. L-Aspartate + 2-Oxoglutarate <=> Oxaloacetate + L-Glutamate (R00355, EC 2.6.1.1). Catalysed by aspartate aminotransferase: KFZ77_06690.
- alpha-Isopropylmalate => (2R,3S)-3-Isopropylmalate. (2R,3S)-3-Isopropylmalate <=> alpha-Isopropylmalate (R10170, EC 4.2.1.33). Catalysed by 3-isopropylmalate/(R)-2-methylmalate dehydratase large subunit: leuC; 3-isopropylmalate/(R)-2-methylmalate dehydratase small subunit: leuD.
- (2R,3S)-3-Isopropylmalate => 4-Methyl-2-oxopentanoate. (2R,3S)-3-Isopropylmalate + NAD+ <=> 4-Methyl-2-oxopentanoate + CO2 + NADH + H+ (R10052, EC 1.1.1.85). Catalysed by 3-isopropylmalate dehydrogenase: leuB.
- 4-Methyl-2-oxopentanoate <=> L-Leucine. L-Leucine + 2-Oxoglutarate <=> 4-Methyl-2-oxopentanoate + L-Glutamate (R01090, EC 2.6.1.42). Catalysed by branched-chain amino acid aminotransferase: KFZ77_19130.
- 4-Methyl-2-oxopentanoate => 3-Methylbutanoyl-CoA. 4-Methyl-2-oxopentanoate + CoA + NAD+ <=> 3-Methylbutanoyl-CoA + CO2 + NADH + H+ (R01651, EC 1.2.1.25). Catalysed by dihydrolipoyl dehydrogenase: lpdA.
- 2-(2'-Methylthio)ethylmalic acid <=> 3-(2'-Methylthio)ethylmalic acid (R08620, EC 4.2.1.170). Catalysed by 3-isopropylmalate/(R)-2-methylmalate dehydratase large subunit: leuC.
- Links 2-Oxo-5-methylthiopentanoic acid and Homomethionine. 2-Oxo-5-methylthiopentanoic acid + L-Amino acid <=> Homomethionine + 2-Oxo acid (R08622, EC 2.6.1.-). Catalysed by branched-chain amino acid aminotransferase: KFZ77_19130.
- 2-(3'-Methylthio)propylmalic acid <=> 3-(3'-Methylthio)propylmalic acid (R08624, EC 4.2.1.170). Catalysed by 3-isopropylmalate/(R)-2-methylmalate dehydratase large subunit: leuC.
- Links 2-Oxo-6-methylthiohexanoic acid and Dihomomethionine. 2-Oxo-6-methylthiohexanoic acid + L-Amino acid <=> Dihomomethionine + 2-Oxo acid (R08626, EC 2.6.1.-). Catalysed by branched-chain amino acid aminotransferase: KFZ77_19130.
- 2-(4'-Methylthio)butylmalic acid <=> 3-(4'-Methylthio)butylmalic acid (R08628, EC 4.2.1.170). Catalysed by 3-isopropylmalate/(R)-2-methylmalate dehydratase large subunit: leuC.
- 2-(5'-Methylthio)pentylmalic acid <=> 3-(5'-Methylthio)pentylmalic acid (R08634, EC 4.2.1.170). Catalysed by 3-isopropylmalate/(R)-2-methylmalate dehydratase large subunit: leuC.
- 2-(6'-Methylthio)hexylmalic acid <=> 3-(6'-Methylthio)hexylmalic acid (R08641, EC 4.2.1.170). Catalysed by 3-isopropylmalate/(R)-2-methylmalate dehydratase large subunit: leuC.
- 2-(7'-Methylthio)heptylmalic acid <=> 3-(7'-Methylthio)heptylmalic acid (R08645, EC 4.2.1.170). Catalysed by 3-isopropylmalate/(R)-2-methylmalate dehydratase large subunit: leuC.

This pathway is 2-Oxocarboxylic acid metabolism - Siccibacter colletis.
KEGG pathway scol01210
Class: Pathway map

Modules complete in this genome:
- Valine/isoleucine biosynthesis, pyruvate => valine / 2-oxobutanoate => isoleucine (M00019)
- Ornithine biosynthesis, glutamate => ornithine (M00028)
- Citrate cycle, first carbon oxidation, oxaloacetate => 2-oxoglutarate (M00010)
- Citrate cycle, second carbon oxidation, 2-oxoglutarate => oxaloacetate (M00011)
- Leucine biosynthesis, 2-oxoisovalerate => 2-oxoisocaproate (M00432)
- Pyruvate oxidation, pyruvate => acetyl-CoA (M00307)
